One subsystem of myb71 (jotech/gapseq), a genome-scale metabolic model of an organism or community that the file does not name: 4 reactions and 4 genes.

1. 10-Formyltetrahydrofolate:L-glutamate ligase (ADP-forming), EC 6.3.2.12
   ATP + L-Glutamate + 10-Formyltetrahydrofolate -> Phosphate + H+ + ADP + 10-Formyl-THF-L-glutamate  (cytosol)
   Genes: MYb71_1_2649

2. 7,8-dihydropteroate:L-glutamate ligase (ADP-forming), EC 6.3.2.12
   ATP + L-Glutamate + Dihydropteroate -> Phosphate + H+ + ADP + Dihydrofolate  (cytosol)
   Genes: MYb71_1_2649

3. 5,10-Methylenetetrahydrofolate:glycine hydroxymethyltransferase, EC 2.1.2.1
   H2O + Glycine + 5-10-Methylenetetrahydrofolate <-> L-Serine + Tetrahydrofolate  (cytosol)
   Genes: MYb71_1_855 or MYb71_3_148 or MYb71_3_83

4. 5,10-methylenetetrahydromethanopterin:glycine hydroxymethyltransferase, EC 2.1.2.1
   L-Serine + H4MPT -> H2O + Glycine + 5,10-Methylenetetrahydromethanopterin  (cytosol)
   Genes: MYb71_1_855 or MYb71_3_148 or MYb71_3_83 Closed in the default model.

Subsystem: folate polyglutamylation